Transport of unknown mechanism in an organism or community that the file does not name
Subsystem of SRR9275297.asm1 (Gibbons-Lab/2021_microbiome_course_data), a genome-scale metabolic model of an organism or community that the file does not name. It holds 5 reactions.
The model file names no subsystems; reactions are grouped by the subsystem or pathway that their identifiers have in BiGG, VMH, KEGG or MetaCyc, so a group may be only a fragment of its pathway.

reaction | equation | compartment | EC | gene rule | PMID
Acetamide transport, extracellular | Acetamide [extracellular space] => Acetamide [cytosol] | several | - | - | -
Release of biotin across the basolatral membrane | Biotin [cytosol] <=> Biotin [extracellular space] | several | - | - | -
DHPt | 4,5-dihydroxy-2,3-pentanedione [cytosol] => 4,5-dihydroxy-2,3-pentanedione [extracellular space] | several | - | - | -
IBTOLt | Isobutanol [cytosol] => Isobutanol [extracellular space] | several | - | - | -
Thiamine transprot (passive - red blood cell) | Thiamin [extracellular space] <=> Thiamin [cytosol] | several | - | - | -